jmc_AM1_KO_renamed (jeremymchacon/comets_protocols): Cell Envelope Biosynthesis
Organism: an organism or community that the file does not name
23 reactions.
The model file names no subsystems; reactions are grouped by the subsystem or pathway that their identifiers have in BiGG, VMH, KEGG or MetaCyc, so a group may be only a fragment of its pathway.

1. Ethanolamine ammonia-lyase (ETHAAL), EC 4.3.1.7
   Ethanolamine → Acetaldehyde + Ammonium  (cytosol)

2. Glucosamine-1-phosphate N-acetyltransferase (G1PACT), EC 2.3.1.157, 2.3.1.4
   D-Glucosamine 1-phosphate + Acetyl-CoA → N-Acetyl-D-glucosamine 1-phosphate + CoA + H+  (cytosol)

3. UDP-N-acetylglucosamine diphosphorylase (UAGDP), EC 2.7.7.23
   UTP C9H11N2O15P3 + N-Acetyl-D-glucosamine 1-phosphate + H+ → Diphosphate + UDP-N-acetyl-D-glucosamine  (cytosol)

4. UDP-N-acetylglucosamine-N-acetylmuramyl-(pentapeptide)pyrophosphoryl-undecaprenol N-acetylglucosamine transferase (UAGPT3), EC 2.4.1.227
   Undecaprenyl-diphospho-N-acetylmuramoyl-L-alanyl-D-glutamyl-meso-2,6-diaminopimeloyl-D-alanyl-D-alanine + UDP-N-acetyl-D-glucosamine → H+ + Undecaprenyl-diphospho-N-acetylmuramoyl-(N-acetylglucosamine)-L-ala-D-glu-meso-2,6-diaminopimeloyl-D-ala-D-ala + UDP C9H11N2O12P2  (cytosol)

5. UDP-N-acetylglucosamine 1-carboxyvinyltransferase (UAGCVT), EC 2.5.1.7
   Phosphoenolpyruvate + UDP-N-acetyl-D-glucosamine → Phosphate + UDP-N-acetyl-3-O-(1-carboxyvinyl)-D-glucosamine  (cytosol)

6. UDP-N-acetylenolpyruvoylglucosamine reductase (UAPGR), EC 1.3.1.98
   UDP-N-acetyl-3-O-(1-carboxyvinyl)-D-glucosamine + H+ + NADPH → NADP+ + UDP-N-acetylmuramate  (cytosol)

7. UDP-N-acetylmuramoyl-L-alanine synthetase (UAMAS), EC 6.3.2.8
   UDP-N-acetylmuramate + ala-L + ATP C10H12N5O13P3 → ADP C10H12N5O10P2 + H+ + Phosphate + UDP-N-acetylmuramoyl-L-alanine  (cytosol)

8. UDP-N-acetylmuramoyl-L-alanyl-D-glutamate synthetase (UAMAGS), EC 6.3.2.9
   glu-D + UDP-N-acetylmuramoyl-L-alanine + ATP C10H12N5O13P3 → ADP C10H12N5O10P2 + H+ + Phosphate + UDP-N-acetylmuramoyl-L-alanyl-D-glutamate  (cytosol)

9. UDP-N-acetylmuramoyl-L-alanyl-D-glutamyl-meso-2,6-diaminopimelate synthetase (UAAGDS), EC 6.3.2.13
   UDP-N-acetylmuramoyl-L-alanyl-D-glutamate + Meso-2,6-Diaminoheptanedioate + ATP C10H12N5O13P3 → UDP-N-acetylmuramoyl-L-alanyl-D-gamma-glutamyl-meso-2,6-diaminopimelate + ADP C10H12N5O10P2 + H+ + Phosphate  (cytosol)

10. UDP-N-acetylmuramoyl-L-alanyl-D-glutamyl-meso-2,6-diaminopimeloyl-D-alanyl-D-alanine synthetase (UGMDDS), EC 6.3.2.10
   D-Alanyl-D-alanine + ATP C10H12N5O13P3 + UDP-N-acetylmuramoyl-L-alanyl-D-gamma-glutamyl-meso-2,6-diaminopimelate → UDP-N-acetylmuramoyl-L-alanyl-D-glutamyl-meso-2,6-diaminopimeloyl-D-alanyl-D-alanine + ADP C10H12N5O10P2 + H+ + Phosphate  (cytosol)

11. Phospho-N-acetylmuramoyl-pentapeptide-transferase (meso-2,6-diaminopimelate) (PAPPT3), EC 2.7.8.13
   Undecaprenyl phosphate + UDP-N-acetylmuramoyl-L-alanyl-D-glutamyl-meso-2,6-diaminopimeloyl-D-alanyl-D-alanine → Undecaprenyl-diphospho-N-acetylmuramoyl-L-alanyl-D-glutamyl-meso-2,6-diaminopimeloyl-D-alanyl-D-alanine + UMP C9H11N2O9P  (cytosol)

12. DTDP-4-dehydrorhamnose reductase (TDPDRR), EC 1.1.1.133
   DTDP 6 deoxy L mannose + NADP+ ⇌ dtdpddm + H+ + NADPH  (cytosol)

13. DTDP-4-dehydrorhamnose 3,5-epimerase (TDPDRE), EC 5.1.3.13
   dtdpddg ⇌ dtdpddm  (cytosol)

14. Glucose 1 phosphate thymidylyltransferase (G1PTMT)
   DTTP C10H13N2O14P3 + D-Glucose 1-phosphate + H+ → DTDPglucose + Diphosphate  (cytosol)

15. DTDPglucose 4,6-dehydratase (TDPGDH), EC 4.2.1.46
   DTDPglucose → dtdpddg + H2O  (cytosol)

16. Glutamine-fructose-6-phosphate transaminase (GF6PTA), EC 2.6.1.16
   D-Fructose 6-phosphate + gln-L → D-Glucosamine 6-phosphate + glu-L  (cytosol)

17. Phosphoglucosamine mutase (PGAMT), EC 5.4.2.10
   D-Glucosamine 1-phosphate ⇌ D-Glucosamine 6-phosphate  (cytosol)

18. Glutamate racemase (GLUR), EC 5.1.1.3
   glu-D ⇌ glu-L  (cytosol)

19. GDP-4-dehydro-6-deoxy-D-mannose epimerase (GDMANE), EC 5
   gdpddm ⇌ GDP-4-oxo-L-fucose  (cytosol)

20. UDP-N-acetyl-D-mannosaminuronic acid transferase (ACMAMUT), EC 2.4.1.180
   UDP-N-acetyl-D-mannosaminouronate + Undecaprenyl diphospho N-acetyl-glucosamine → Undecaprenyl-diphospho-N-acetylglucosamine-N-acetylmannosaminuronate + H+ + UDP C9H11N2O12P2  (cytosol)

21. Undecaprenyl-diphosphatase (UDCPDP)
   H2O + Undecaprenyl diphosphate → H+ + Phosphate + Undecaprenyl phosphate  (cytosol)

22. UDPglucose 6-dehydrogenase (UDPGD), EC 1.1.1.22
   H2O + 2 NAD+ + UDPglucose ⇌ UDP-D-glucuronate + 3 H+ + 2 NADH  (cytosol)

23. Myo-inositol 1-phosphatase (MI1PP), EC 3.1.3.25
   H2O + mi1p-D → Myo-Inositol + Phosphate  (cytosol)